Gut microbiome atlas model msp_0577: Amino sugar and nucleotide sugar metabolism
Organism: [Clostridium] sp. CAG:1013 (metagenomic species pangenome msp_0577)
17 reactions.
The model file names no subsystems; reactions are grouped by the subsystem or pathway that their identifiers have in BiGG, VMH, KEGG or MetaCyc, so a group may be only a fragment of its pathway.

reaction | equation | compartment | EC | gene rule | PMID
Hexosaminidase | H2O + Chitobiose -> 2 N-Acetyl-D-glucosamine | cytosol | 3.2.1.52 | - | -
ATP:N-acetyl-D-glucosamine 6-phosphotransferase | ATP + N-Acetyl-D-glucosamine -> ADP + N-Acetyl-D-glucosamine 6-phosphate | cytosol | 2.7.1.59 | - | -
N-Acetyl-D-glucosamine-6-phosphate amidohydrolase | H2O + N-Acetyl-D-glucosamine 6-phosphate -> Acetate + D-Glucosamine phosphate | cytosol | 3.5.1.25 | - | -
D-Glucosamine-6-phosphate ketol-isomerase(deaminating) | H2O + D-Glucosamine phosphate <-> NH3 + D-fructose-6-phosphate | cytosol | 3.5.99.6 | - | -
D-Glucosamine 1-phosphate 1,6-phosphomutase | D-Glucosamine1-phosphate <-> D-Glucosamine phosphate | cytosol | 5.4.2.10, 5.4.2.2 | - | -
N-Acetyl-D-glucosamine 6-phosphate 2-epimerase | N-Acetyl-D-glucosamine 6-phosphate <-> N-Acetylmannosamine 6-phosphate | cytosol | 5.1.3.9 | - | -
Protein-N(pai)-phosphohistidine:sugar N(pai)-phosphotransferase | H+ + N-Acetyl-D-glucosamine + Protein N-pros-phosphohistidine -> N-Acetyl-D-glucosamine 6-phosphate + Protein histidine | cytosol | 2.7.1.69 | - | -
N-Acetylneuraminate pyruvate-lyase | Neu5Ac <-> Pyruvate + N-Acetyl-D-mannosamine | cytosol | 4.1.3.3 | - | -
ATP:D-glucosamine phosphotransferase | ATP + GLUM -> ADP + D-Glucosamine phosphate | cytosol | 2.7.1.1, 2.7.1.8 | - | -
Acetyl-CoA:D-glucosamine-1-phosphate N-acetyltransferase | Acetyl-CoA + D-Glucosamine1-phosphate -> CoA + H+ + N-Acetyl-D-glucosamine1-phosphate | cytosol | 2.3.1.157, 2.3.1.4 | - | -
UTP:N-acetyl-alpha-D-glucosamine-1-phosphate uridylyltransferase | UTP + N-Acetyl-D-glucosamine1-phosphate <-> PPi + UDP-N-acetylglucosamine | cytosol | 2.7.7.23 | - | -
UDP-N-acetyl-D-glucosamine 2-epimerase | UDP-N-acetylglucosamine <-> UDP-N-acetyl-D-mannosamine | cytosol | 5.1.3.14 | - | -
rxn01953 | H2O + UDP-N-acetyl-D-mannosamine -> UDP + N-Acetyl-D-mannosamine | cytosol | 3.1.4.-, 5.1.3.14 | - | -
Phosphoenolpyruvate:UDP-N-acetyl-D-glucosamine | UDP-N-acetylglucosamine + Phosphoenolpyruvate <-> Phosphate + H+ + UDP-N-acetylglucosamine enolpyruvate | cytosol | 2.5.1.7 | - | -
UDP-N-acetylmuramate:NADP+ oxidoreductase | NADH + H+ + UDP-N-acetylglucosamine enolpyruvate -> NAD + UDP-MurNAc | cytosol | 1.1.1.158 | - | -
UDP-N-acetylmuramate:NADP+ oxidoreductase | NADPH + H+ + UDP-N-acetylglucosamine enolpyruvate -> NADP + UDP-MurNAc | cytosol | 1.1.1.158 | - | -
N-acetylmuramate 6-phosphate hydrolase | H2O + MurNAc 6-phosphate -> D-Lactate + N-Acetyl-D-glucosamine 6-phosphate | cytosol | 4.2.1.126 | - | -